Nucleotide interconversion in Campylobacter coli 37 05
Subsystem of AGORA2 Campylobacter coli 37 05, a genome-scale metabolic model of Campylobacter coli 37 05, version 2.01. It holds 48 reactions and 28 genes.

1. Adenylate Kinase, EC 2.7.4.3
   AMP + ATP <-> 2 ADP  (cytosol)
   Genes: 887301.3.776_17.peg
   Rhea 12976; KEGG R00127; MetaNetX MNXR95450

2. adenylate kinase (Inorganic triphosphate), EC 2.7.4.3
   AMP + triphosphate(5-) <-> ADP + Diphosphate  (cytosol)
   Genes: CCO74_RS05205 or WP_002781658.1
   MetaNetX MNXR480

3. Adentylate Kinase (GTP), EC 2.7.4.10, 2.7.4.4
   AMP + GTP <-> ADP + GDP  (cytosol)
   Genes: 887301.3.776_17.peg
   MetaNetX MNXR95452

4. Adenosine Kinase, EC 2.7.1.20, 2.7.1.74
   Adenosine + ATP -> ADP + AMP + H+  (cytosol)
   Genes: WP_002826882.1 or CCO74_RS04770
   Rhea 20827; KEGG R00185; MetaNetX MNXR95456

5. Adenylosuccinate Synthase, EC 6.3.4.4
   L-aspartate + GTP + IMP -> N6-(1,2-Dicarboxyethyl)-AMP + GDP + 2 H+ + phosphate  (cytosol)
   Genes: 887301.3.594.peg
   Rhea 15756; KEGG R01135; MetaNetX MNXR95495

6. 3, 5-Bisphosphate Nucleotidase, EC 3.1.3.7, 3.1.3.97
   H2O + adenosine 3,5-bismonophosphate(4-) -> AMP + phosphate  (cytosol)
   Genes: CCO74_RS03325
   Rhea 10043; KEGG R00188; MetaNetX MNXR96321

7. Cytidylate Kinase (CMP), EC 2.7.4.14, 2.7.4.25
   ATP + CMP <-> ADP + CDP  (cytosol)
   Rhea 11603; KEGG R00512; MetaNetX MNXR97047

8. adenylate kinase (CTP)
   AMP + CTP <-> ADP + CDP  (cytosol)
   Genes: 887301.3.776_17.peg

9. Nucleoside-Diphosphate Kinase (ATP:CDP), EC 2.7.4.6
   ATP + CDP <-> ADP + CTP  (cytosol)
   Genes: CCO74_RS07125 or ndk
   Rhea 25240; KEGG R00570; MetaNetX MNXR101936

10. dCTP deaminase, EC 3.5.4.13
   CTP + H2O + H+ -> Ammonium + UTP  (cytosol)
   Genes: dcd or CCO74_RS02715
   MetaNetX MNXR82167

11. CTP Synthase (NH3), EC 6.3.4.2
   ATP + Ammonium + UTP -> ADP + CTP + 2 H+ + phosphate  (cytosol)
   Genes: CCO74_RS03705 or (FOC43_RS04240 or CCO74_RS05100)
   Rhea 16600; KEGG R00571; MetaNetX MNXR96944

12. Nucleoside-Diphosphate Kinase (ATP:UDP), EC 2.7.4.6
   ATP + UDP <-> ADP + UTP  (cytosol)
   Genes: 887301.3.385_16.peg
   Rhea 25101; KEGG R00156; MetaNetX MNXR101935

13. Uridine triphosphate:AMP phosphotransferase, EC 2.7.4.10
   AMP + UTP <-> ADP + UDP  (cytosol)
   Genes: 887301.3.776_17.peg
   MetaNetX MNXR73615

14. Ribonucleoside-Diphosphate Reductase (CDP), EC 1.17.4.1
   CDP + Reduced thioredoxin -> dCDP + H2O + Oxidized thioredoxin  (cytosol)
   Genes: CCO74_RS05955 or CCO74_RS03690
   KEGG R02024; MetaNetX MNXR104064

15. adenylate kinase (dCTP)
   AMP + dCTP <-> ADP + dCDP  (cytosol)
   Genes: 887301.3.776_17.peg

16. Nucleoside-Diphosphate Kinase (ATP:dCDP), EC 2.7.4.6
   ATP + dCDP <-> ADP + dCTP  (cytosol)
   Genes: CCO74_RS07125 or ndk
   Rhea 27681; KEGG R02326; MetaNetX MNXR101939

17. dCTP deaminase, EC 3.5.4.13
   dCTP + H2O + H+ -> dUTP + Ammonium  (cytosol)
   Genes: CCO74_RS02715 or dcd
   Rhea 22683; KEGG R02325; MetaNetX MNXR97201

18. adenylate kinase (dUTP)
   AMP + dUTP <-> ADP + dUDP  (cytosol)
   Genes: 887301.3.776_17.peg

19. Nucleoside-Diphosphate Kinase (ATP:dUDP), EC 2.7.4.6
   ATP + dUDP <-> ADP + dUTP  (cytosol)
   Genes: CCO74_RS07125 or ndk
   Rhea 28585; KEGG R02331; MetaNetX MNXR101938

20. ATP:dUMP Phosphotransferase, EC 3.2.1.18
   ATP + dUMP <-> ADP + dUDP  (cytosol)
   Genes: (CCO74_RS07920 or gmk) or tmk
   MetaNetX MNXR70065

21. Deoxyguanylate Kinase (dGMP:ATP), EC 2.7.4.12, 2.7.4.13, 2.7.4.8
   ATP + dGMP <-> ADP + dGDP  (cytosol)
   Genes: (CCO74_RS07920 or gmk) or (CCO74_RS07920 or gmk)
   Rhea 12700; KEGG R02090; MetaNetX MNXR97320

22. adenylate kinase (dGTP)
   AMP + dGTP <-> ADP + dGDP  (cytosol)
   Genes: 887301.3.776_17.peg

23. Nucleoside-Diphosphate Kinase (ATP:dGDP), EC 2.7.4.6
   ATP + dGDP <-> ADP + dGTP  (cytosol)
   Genes: CCO74_RS07125 or ndk
   Rhea 27693; KEGG R01857; MetaNetX MNXR96118

24. Deoxyuridine Phosphorylase, EC 2.4.2.1, 2.4.2.2, 2.4.2.3, 2.4.2.4
   Deoxyuridine + phosphate <-> 2-Deoxy-D-ribose 1-phosphate + uracil  (cytosol)
   Genes: WP_002826936.1
   Rhea 22827; KEGG R02484; MetaNetX MNXR97818

25. IMP Dehydrogenase, EC 1.1.1.205
   H2O + IMP + NAD+ -> H+ + NADH + Xanthosine 5-phosphate  (cytosol)
   Genes: 887301.3.1241_19.peg
   Rhea 11711; KEGG R01130; MetaNetX MNXR100830

26. GMP Synthase, EC 6.3.5.2
   ATP + L-glutamine + H2O + Xanthosine 5-phosphate -> AMP + L-glutamate + GMP + 2 H+ + Diphosphate  (cytosol)
   Genes: 887301.3.1766_17.peg
   Rhea 11683; KEGG R01231; MetaNetX MNXR100384

27. Guanylate Kinase (GMP:ATP), EC 2.7.4.8
   ATP + GMP <-> ADP + GDP  (cytosol)
   Genes: (gmk or CCO74_RS07920) or (gmk or CCO74_RS07920)
   Rhea 20783; KEGG R00332; MetaNetX MNXR100144

28. guanylate kinase (GMPdATP), EC 2.7.4.8
   dATP + GMP <-> dADP + GDP  (cytosol)
   Genes: gmk or CCO74_RS07920
   MetaNetX MNXR69139

29. adenylate kinase (dATP)
   AMP + dATP <-> ADP + dADP  (cytosol)
   Genes: 887301.3.776_17.peg

30. Nucleoside-Diphosphate Kinase (ATP:dADP), EC 2.7.4.6
   ATP + dADP <-> ADP + dATP  (cytosol)
   Genes: CCO74_RS07125 or ndk
   Rhea 27677; KEGG R01137; MetaNetX MNXR101940

31. ATP:AMP Phosphotransferase Ec:2.7.4.11
   ATP + dAMP(2-) <-> ADP + dADP  (cytosol)
   Genes: CCO74_RS05205 or WP_002781658.1
   MetaNetX MNXR68634

32. Nucleoside-Diphosphate Kinase (ATP:GDP), EC 2.7.4.6
   ATP + GDP <-> ADP + GTP  (cytosol)
   Genes: CCO74_RS07125 or ndk
   Rhea 27689; KEGG R00330; MetaNetX MNXR96119

33. Nucleoside-Diphosphate Kinase (ATP:DIDP), EC 2.7.4.6
   ATP + dIDP <-> ADP + dITP(4-)  (cytosol)
   Genes: ndk
   Rhea 30942; KEGG R03530; MetaNetX MNXR101934

34. Nucleoside-Diphosphate Kinase (ATP:IDP), EC 2.7.4.6
   ATP + IDP(3-) <-> ADP + ITP(3-)  (cytosol)
   Genes: CCO74_RS07125 or ndk
   Rhea 30350; KEGG R00722; MetaNetX MNXR101941

35. ATP:nucleoside-phosphate phosphotransferase
   ATP + Nucleoside phosphate <-> ADP + Nucleoside diphosphate  (cytosol)
   Genes: CCO74_RS07920 or gmk

36. guanosine-3,5-bis(diphosphate) 3-diphosphatase, EC 3.1.7.2
   H2O + Guanosine 3,5-bis(diphosphate) -> GDP + Diphosphate  (cytosol)
   Genes: CCO74_RS06610
   MetaNetX MNXR69771

37. Purine-Nucleoside Phosphorylase (Adenosine), EC 2.4.2.1
   Adenosine + phosphate <-> Adenine + alpha-D-Ribose 1-phosphate  (cytosol)
   Genes: WP_002826936.1
   Rhea 27645; KEGG R01561; MetaNetX MNXR103343

38. Purine-Nucleoside Phosphorylase (Xanthosine), EC 2.4.2.-, 2.4.2.1
   phosphate + xanthosine <-> alpha-D-Ribose 1-phosphate + Xanthine  (cytosol)
   Genes: WP_002826936.1
   Rhea 27641; KEGG R02297; MetaNetX MNXR103349

39. Ribonucleoside-Diphosphate Reductase (ADP), EC 1.17.4.1
   ADP + Reduced thioredoxin -> dADP + H2O + Oxidized thioredoxin  (cytosol)
   Genes: CCO74_RS05955 or CCO74_RS03690
   KEGG R02017; MetaNetX MNXR104060

40. Ribonucleoside-Diphosphate Reductase (GDP), EC 1.17.4.1
   GDP + Reduced thioredoxin -> dGDP + H2O + Oxidized thioredoxin  (cytosol)
   Genes: CCO74_RS05955 or CCO74_RS03690
   KEGG R02019; MetaNetX MNXR104062

41. Ribonucleoside-Diphosphate Reductase (UDP), EC 1.17.4.1
   Reduced thioredoxin + UDP -> dUDP + H2O + Oxidized thioredoxin  (cytosol)
   Genes: CCO74_RS05955 or CCO74_RS03690
   KEGG R02018; MetaNetX MNXR104066

42. Sulfate Adenylyltransferase, EC 2.7.7.4
   ATP + H+ + sulfate -> 5-adenylyl sulfate(2-) + Diphosphate  (cytosol)
   Genes: 887301.3.1658_4.peg or 887301.3.1659_11.peg
   KEGG R00529; MetaNetX MNXR104240

43. Thymidylate Synthase, EC 2.1.1.45
   dUMP + 5,10-Methylenetetrahydrofolate -> 7,8-Dihydrofolate + dTMP  (cytosol)
   KEGG R02101; MetaNetX MNXR104889

44. DTMP Kinase, EC 2.7.4.12, 2.7.4.13, 2.7.4.9
   ATP + dTMP -> ADP + dTDP  (cytosol)
   Genes: CCO74_RS03185 or tmk
   Rhea 13520; KEGG R02094; MetaNetX MNXR97804

45. adenylate kinase (dTTP)
   AMP + dTTP <-> ADP + dTDP  (cytosol)
   Genes: 887301.3.776_17.peg

46. Nucleoside-Diphosphate Kinase (ATP:dTDP), EC 2.7.4.6
   ATP + dTDP <-> ADP + dTTP  (cytosol)
   Genes: CCO74_RS07125 or ndk
   Rhea 27685; KEGG R02093; MetaNetX MNXR101937

47. UMP Kinase, EC 2.7.4.14, 2.7.4.22, 2.7.4.4
   ATP + UMP <-> ADP + UDP  (cytosol)
   Genes: (WP_002781658.1 or CCO74_RS05205) or (gmk or CCO74_RS07920)
   KEGG R00158; MetaNetX MNXR105118

48. Guanosine Aminohydrolase, EC 3.5.4.15
   Guanosine + H2O + H+ <-> Ammonium + xanthosine  (cytosol)
   Genes: CCO74_RS06240
   KEGG R02145; MetaNetX MNXR105466